Tetrahydrobiopterin metabolism in Escherichia coli DEC12C
Subsystem of AGORA2 Escherichia coli DEC12C, a genome-scale metabolic model of Escherichia coli DEC12C, version 2.01. It holds 3 reactions and 2 genes.

- 6,7-dihydrobiopterin + H+ + NADH -> NAD+ + 5,6,7,8-tetrahydrobiopterin in the cytosol. 6, 7-Dihydropteridine Reductase (EC 1.5.1.34), encoded by BC87_RS20145.
- GTP + H2O -> 7,8-dihydroneopterin 3-triphosphate(4-) + Formate + H+ in the cytosol. GTP Cyclohydrolase I (EC 3.5.4.16), encoded by 868193.3.3145_1.peg.
- 6,7-dihydrobiopterin + H+ + NADPH -> NADP+ + 5,6,7,8-tetrahydrobiopterin in the cytosol. NADPH:6, 7-Dihydropteridine Oxidoreductase Ec:1.5.1.34, encoded by BC87_RS20145.